Phenylalanine, tyrosine and tryptophan biosynthesis in Yarrowia lipolytica
Subsystem of v4.1.2 (Halion1/dFBA-Y.lipo), a genome-scale metabolic model of Yarrowia lipolytica. It holds 35 reactions and 20 genes.

1. 2-deoxy-D-arabino-heptulosonate 7-phosphate synthetase, EC 2.5.1.54
   D-erythrose 4-phosphate + H2O + phosphoenolpyruvate => 7-phospho-2-dehydro-3-deoxy-D-arabino-heptonic acid + phosphate  (mitochondrion)
   Genes: YALI0B20020g or YALI0C06952g

2. 3-deoxy-D-arabino-heptulosonate 7-phosphate synthetase, EC 2.5.1.54
   D-erythrose 4-phosphate + H2O + phosphoenolpyruvate => 7-phospho-2-dehydro-3-deoxy-D-arabino-heptonic acid + phosphate  (cytoplasm)
   Genes: YALI0B20020g or YALI0C06952g
   Evidence: PMID 2880280
   Note: Reaction included due to orthology and bidirectional BLAST with S. cerevisiae gene, added by getModelFromHomology

3. 3-dehydroquinate synthase, EC 1.1.1.25, 2.5.1.19, 2.7.1.71, 4.2.1.10, 4.2.3.4
   7-phospho-2-dehydro-3-deoxy-D-arabino-heptonic acid => 3-dehydroquinate + phosphate  (cytoplasm)
   Genes: YALI0F12639g
   Evidence: PMID 6355828
   Note: Reaction included due to orthology and bidirectional BLAST with S. cerevisiae gene, added by getModelFromHomology

4. 3-dehydroquinate dehydratase, EC 1.1.1.25, 2.5.1.19, 2.7.1.71, 4.2.1.10, 4.2.3.4
   3-dehydroquinate => 3-dehydroshikimate + H2O  (cytoplasm)
   Genes: YALI0F12639g
   Note: Reaction included due to orthology and bidirectional BLAST with S. cerevisiae gene, added by getModelFromHomology

5. shikimate dehydrogenase, EC 1.1.1.25, 2.5.1.19, 2.7.1.71, 4.2.1.10, 4.2.3.4
   3-dehydroshikimate + H+ + NADPH => NADP(+) + shikimate  (cytoplasm)
   Genes: YALI0F12639g
   Evidence: PMID 6355828
   Note: Reaction included due to orthology and bidirectional BLAST with S. cerevisiae gene, added by getModelFromHomology

6. prephenate dehydrogenase (NADP), EC 1.3.1.13
   NADP(+) + prephenate => 3-(4-hydroxyphenyl)pyruvate + CO2 + NADPH  (cytoplasm)
   Genes: YALI0F17644g
   Evidence: PMID 2697638
   Note: Reaction included due to orthology and bidirectional BLAST with S. cerevisiae gene, added by getModelFromHomology

7. tyrosine transaminase, EC 2.6.1.39, 2.6.1.57
   3-(4-hydroxyphenyl)pyruvate + L-glutamate <=> 2-oxoglutarate + L-tyrosine  (cytoplasm)
   Genes: YALI0E20977g
   Evidence: PMID 9491082, 9491083
   Note: Reaction included due to orthology and bidirectional BLAST with S. cerevisiae gene, added by getModelFromHomology

8. 2-aminoadipate transaminase, EC 2.6.1.39, 2.6.1.57, 2.6.1.7
   2-oxoadipic acid + L-glutamate <=> 2-oxoglutarate + L-2-aminoadipate  (cytoplasm)
   Genes: YALI0E08360g or YALI0E20977g or YALI0E28787g
   Evidence: PMID 10714900, 19342587
   Note: Reaction included due to orthology and bidirectional BLAST with S. cerevisiae gene, added by getModelFromHomology

9. aspartate transaminase, EC 2.6.1.1
   2-oxoglutarate + L-aspartate <=> L-glutamate + oxaloacetate  (cytoplasm)
   Genes: YALI0B02178g or YALI0F29337g
   Evidence: PMID 1859361
   Note: Reaction included due to bidirectional BLAST with S. cerevisiae gene, added by getModelFromHomology

10. histidinol-phosphate transaminase, EC 2.6.1.9
   3-(imidazol-4-yl)-2-oxopropyl dihydrogen phosphate + L-glutamate => 2-oxoglutarate + L-histidinol phosphate  (cytoplasm)
   Genes: YALI0E01254g
   Note: Reaction included due to orthology and bidirectional BLAST with S. cerevisiae gene, added by getModelFromHomology

11. L-erythro-4-hydroxyglutamate:2-oxoglutarate aminotransferase, EC 2.6.1.1
   2-oxoglutarate + erythro-4-hydroxy-L-glutamic acid => L-glutamate + 4-hydroxy-2-oxoglutarate  (cytoplasm)
   Genes: YALI0B02178g or YALI0F29337g
   Note: Reaction included due to bidirectional BLAST with S. cerevisiae gene, added by getModelFromHomology

12. phenylalanine transaminase, EC 2.6.1.39, 2.6.1.57
   2-oxoglutarate + L-phenylalanine <=> keto-phenylpyruvate + L-glutamate  (cytoplasm)
   Genes: YALI0E20977g
   Evidence: PMID 9491082, 9491083
   Note: Reaction included due to orthology and bidirectional BLAST with S. cerevisiae gene, added by getModelFromHomology

13. phenylalanine transaminase, EC 2.6.1.57, 2.6.1.7
   L-phenylalanine + pyruvate <=> keto-phenylpyruvate + L-alanine  (cytoplasm)
   Genes: YALI0C05258g
   Evidence: PMID 9491082, 9491083
   Note: Reaction included due to orthology with S. cerevisiae gene, added by getModelFromHomology

14. tryptophan transaminase, EC 2.6.1.57, 2.6.1.7
   keto-phenylpyruvate + L-tryptophan => indole-3-pyruvate + L-phenylalanine  (cytoplasm)
   Genes: YALI0C05258g
   Evidence: PMID 9491082, 9491083
   Note: Reaction included due to orthology with S. cerevisiae gene, added by getModelFromHomology

15. tyrosine transaminase, EC 2.6.1.57, 2.6.1.7
   3-(4-hydroxyphenyl)pyruvate + L-alanine <=> L-tyrosine + pyruvate  (cytoplasm)
   Genes: YALI0C05258g
   Evidence: PMID 9491082, 9491083
   Note: Reaction included due to orthology with S. cerevisiae gene, added by getModelFromHomology

16. tryptophan transaminase, EC 2.6.1.39, 2.6.1.57
   2-oxoglutarate + L-tryptophan => indole-3-pyruvate + L-glutamate  (cytoplasm)
   Genes: YALI0E20977g
   Evidence: PMID 9491082, 9491083
   Note: Reaction included due to orthology and bidirectional BLAST with S. cerevisiae gene, added by getModelFromHomology

17. 4-hydroxyphenylpyruvate dioxygenase, EC 1.13.11.27
   3-(4-hydroxyphenyl)pyruvate + oxygen => CO2 + homogentisate  (cytoplasm)
   Genes: YALI0B21846g
   Note: Manual curation from iYali4

18. homogentisate 1,2-dioxygenase, EC 1.13.11.5
   oxygen + homogentisate => H+ + 4-maleyl-acetoacetate  (cytoplasm)
   Note: Manual curation from iYali4

19. maleylacetoacetate isomerase, EC 5.2.1.2
   4-maleyl-acetoacetate <=> 4-fumaryl-acetoacetate  (cytoplasm)
   Note: Manual curation from iYali4

20. fumarylacetoacetase, EC 3.7.1.2
   H2O + 4-fumaryl-acetoacetate => fumarate + H+ + acetoacetate  (cytoplasm)
   Note: Manual curation from iYali4

21. shikimate kinase, EC 1.1.1.25, 2.5.1.19, 2.7.1.71, 4.2.1.10, 4.2.3.4
   ATP + shikimate => 3-phosphoshikimic acid + ADP + H+  (cytoplasm)
   Genes: YALI0F12639g
   Evidence: PMID 6355828
   Note: Reaction included due to orthology and bidirectional BLAST with S. cerevisiae gene, added by getModelFromHomology

22. 3-phosphoshikimate 1-carboxyvinyltransferase, EC 1.1.1.25, 2.5.1.19, 2.7.1.71, 4.2.1.10, 4.2.3.4
   3-phosphoshikimic acid + phosphoenolpyruvate => 5-O-(1-carboxyvinyl)-3-phosphoshikimic acid + phosphate  (cytoplasm)
   Genes: YALI0F12639g
   Evidence: PMID 6355828
   Note: Reaction included due to orthology and bidirectional BLAST with S. cerevisiae gene, added by getModelFromHomology

23. chorismate synthase, EC 4.2.3.5
   5-O-(1-carboxyvinyl)-3-phosphoshikimic acid => chorismate + phosphate  (cytoplasm)
   Genes: YALI0D17930g
   Evidence: PMID 8971708
   Note: Reaction included due to orthology and bidirectional BLAST with S. cerevisiae gene, added by getModelFromHomology

24. anthranilate synthase, EC 4.1.3.27
   chorismate + L-glutamine => anthranilate + H+ + L-glutamate + pyruvate  (cytoplasm)
   Genes: YALI0E14751g and YALI0D11110g
   Evidence: PMID 8001582
   Note: Reaction included due to orthology and bidirectional BLAST with S. cerevisiae gene, added by getModelFromHomology

25. anthranilate phosphoribosyltransferase, EC 2.4.2.18
   anthranilate + PRPP => diphosphate + N-(5-phospho-beta-D-ribosyl)anthranilate  (cytoplasm)
   Genes: YALI0D27170g
   Note: Reaction included due to orthology and bidirectional BLAST with S. cerevisiae gene, added by getModelFromHomology

26. phosphoribosylanthranilate isomerase, EC 5.3.1.24
   N-(5-phospho-beta-D-ribosyl)anthranilate => 1-(2-carboxyphenylamino)-1-deoxy-D-ribulose 5-phosphate  (cytoplasm)
   Genes: YALI0B07667g
   Evidence: PMID 348687
   Note: Reaction included due to bidirectional BLAST with S. cerevisiae gene, added by getModelFromHomology

27. indole-3-glycerol-phosphate synthase, EC 4.1.1.48, 4.1.3.27
   1-(2-carboxyphenylamino)-1-deoxy-D-ribulose 5-phosphate + H+ => 1-C-(indol-3-yl)glycerol 3-phosphate + CO2 + H2O  (cytoplasm)
   Genes: YALI0D11110g
   Evidence: PMID 6323449
   Note: Reaction included due to orthology and bidirectional BLAST with S. cerevisiae gene, added by getModelFromHomology

28. tryptophan synthase (indoleglycerol phosphate), EC 4.2.1.20
   1-C-(indol-3-yl)glycerol 3-phosphate + L-serine => glyceraldehyde 3-phosphate + H2O + L-tryptophan  (cytoplasm)
   Genes: YALI0F24893g
   Evidence: PMID 6342605
   Note: Reaction included due to orthology and bidirectional BLAST with S. cerevisiae gene, added by getModelFromHomology

29. chorismate mutase, EC 5.4.99.5
   chorismate => prephenate  (cytoplasm)
   Genes: YALI0E17479g
   Evidence: PMID 3027508
   Note: Reaction included due to orthology and bidirectional BLAST with S. cerevisiae gene, added by getModelFromHomology

30. prephenate dehydratase, EC 4.2.1.51
   H+ + prephenate => CO2 + H2O + keto-phenylpyruvate  (cytoplasm)
   Genes: YALI0B17336g
   Evidence: PMID 7502583
   Note: Reaction included due to orthology with S. cerevisiae gene, added by getModelFromHomology

31. aspartate transaminase, EC 2.6.1.1
   L-glutamate + oxaloacetate => 2-oxoglutarate + L-aspartate  (mitochondrion)
   Genes: YALI0B02178g or YALI0F29337g
   Evidence: PMID 1482685
   Note: Reaction included due to orthology with S. cerevisiae gene

32. L-erythro-4-hydroxyglutamate:2-oxoglutarate aminotransferase, EC 2.6.1.1
   2-oxoglutarate + erythro-4-hydroxy-L-glutamic acid => L-glutamate + 4-hydroxy-2-oxoglutarate  (mitochondrion)
   Genes: YALI0B02178g or YALI0F29337g
   Note: Reaction included due to orthology with S. cerevisiae gene

33. aspartate transaminase, EC 2.6.1.1
   2-oxoglutarate + L-aspartate <=> L-glutamate + oxaloacetate  (peroxisome)
   Genes: YALI0B02178g or YALI0F29337g
   Evidence: PMID 9288922
   Note: Reaction included due to bidirectional BLAST with S. cerevisiae gene, added by getModelFromHomology

34. tyrosine transaminase, EC 2.6.1.1
   3-(4-hydroxyphenyl)pyruvate + L-glutamate => 2-oxoglutarate + L-tyrosine  (peroxisome)
   Genes: YALI0B02178g or YALI0F29337g
   Note: Reaction included due to bidirectional BLAST with S. cerevisiae gene, added by getModelFromHomology

35. L-erythro-4-hydroxyglutamate:2-oxoglutarate aminotransferase, EC 2.6.1.1
   2-oxoglutarate + erythro-4-hydroxy-L-glutamic acid => 4-hydroxy-2-oxoglutarate + L-glutamate  (peroxisome)
   Genes: YALI0B02178g or YALI0F29337g
   Note: Reaction included due to bidirectional BLAST with S. cerevisiae gene, added by getModelFromHomology